Organism: Shewanella denitrificans (strain OS217 / ATCC BAA-1090 / DSM 15013)
Category: Metabolite Pathway / Metabolic
Propagated by homology from SMP0653530

## Description
The metabolism of 1-Acyl-sn-glycero-3-phosphoethanolamine compounds represents a tightly coordinated sequence of biosynthetic and degradative processes that connect lipid metabolism with central carbon pathways such as glycolysis. The pathway typically begins with the formation of glycerol 3-phosphate, generated through the NADPH-dependent reduction of dihydroxyacetone phosphate (DHAP) by glycerol-3-phosphate dehydrogenase, linking the lipid pathway to glycolytic intermediates. This glycerol 3-phosphate then serves as a foundational scaffold for phospholipid biosynthesis. In the first acylation step, glycerol-3-phosphate acyltransferase transfers an acyl group from a corresponding acyl-CoA (such as lauroyl-, myristoyl-, or palmitoyl-CoA) to the sn-1 position, producing a lysophosphatidic acid (LysoPA) species. A second acyl chain, typically unsaturated, is added at the sn-2 position by 1-acylglycerol-3-phosphate O-acyltransferase, forming a fully acylated phosphatidic acid (PA). This PA is then activated by CDP-diglyceride synthetase using cytidine triphosphate (CTP) to yield CDP-diacylglycerol (CDP-DG), a key intermediate in the biosynthesis of phospholipids. Through the action of phosphatidylserine synthase, L-serine is incorporated to form phosphatidylserine (PS), which is subsequently decarboxylated by phosphatidylserine decarboxylase to produce phosphatidylethanolamine (PE). This PE can then undergo N-acylation of its ethanolamine headgroup, catalyzed by phospholipase A1, which transfers an additional acyl group (often saturated) from an acyl-CoA to form 1-Acyl-sn-glycero-3-phosphoethanolamine (N-acyl-PE). At this point, the N-acyl-PE molecule may function as a membrane-associated signaling or structural lipid. However, it can also be routed back into central metabolism. Glycerophosphoryl diester phosphodiesterase hydrolyzes the compound to yield 1-acyl-sn-glycerol 3-phosphate, ethanolamine, and a proton. The liberated ethanolamine is further catabolized by ethanolamine ammonia-lyase, which converts it into acetaldehyde and ammonia. Acetaldehyde is then oxidized by acetaldehyde dehydrogenase in the presence of NAD⁺ and Coenzyme A to form acetyl-CoA, a core metabolic intermediate that feeds directly into the TCA cycle or glycolysis via the acetyl-CoA.

Pathway: 2-Acyl-sn-glycero-3-phosphoglycerol (n-C12:0) metabolism (SMP0678353)